EMBL GEMs Scardovia wiggsiae F0424: Glycerophospholipid metabolism
Organism: Scardovia wiggsiae F0424
17 reactions and 2 genes.
The model file names no subsystems; reactions are grouped by the subsystem or pathway that their identifiers have in BiGG, VMH, KEGG or MetaCyc, so a group may be only a fragment of its pathway.

reaction | equation | compartment | EC | gene rule | PMID
2AGPEAT120: 2-acyl-glycerophospho-ethanolamine acyltransferase (n-C12:0) | 2-Acyl-sn-glycero-3-phosphoethanolamine (n-C12:0) + ATP + Dodecanoate (n-C12:0) → AMP + Phosphatidylethanolamine (didodecanoyl, n-C12:0) + Diphosphate | cytosol | - | - | -
2AGPEAT140: 2-acyl-glycerophospho-ethanolamine acyltransferase (n-C14:0) | 2-Acyl-sn-glycero-3-phosphoethanolamine (n-C14:0) + ATP + Tetradecanoate (n-C14:0) → AMP + Phosphatidylethanolamine (ditetradecanoyl, n-C14:0) + Diphosphate | cytosol | - | - | -
2AGPEAT141: 2-acyl-glycerophospho-ethanolamine acyltransferase (n-C14:1) | 2-Acyl-sn-glycero-3-phosphoethanolamine (n-C14:1) + ATP + Tetradecenoate (n-C14:1) → AMP + Phosphatidylethanolamine (ditetradec-7-enoyl, n-C14:1) + Diphosphate | cytosol | - | - | -
2AGPEAT160: 2-acyl-glycerophospho-ethanolamine acyltransferase (n-C16:0) | 2-Acyl-sn-glycero-3-phosphoethanolamine (n-C16:0) + ATP + Hexadecanoate (n-C16:0) → AMP + Phosphatidylethanolamine (dihexadecanoyl, n-C16:0) + Diphosphate | cytosol | 2.3.1.40 | - | -
2AGPEAT161: 2-acyl-glycerophospho-ethanolamine acyltransferase (n-C16:1) | 2-Acyl-sn-glycero-3-phosphoethanolamine (n-C16:1) + ATP + Hexadecenoate (n-C16:1) → AMP + Phosphatidylethanolamine (dihexadec-9enoyl, n-C16:1) + Diphosphate | cytosol | - | - | -
2AGPEAT180: 2-acyl-glycerophospho-ethanolamine acyltransferase (n-C18:0) | 2-Acyl-sn-glycero-3-phosphoethanolamine (n-C18:0) + ATP + Octadecanoate (n-C18:0) → AMP + Phosphatidylethanolamine (dioctadecanoyl, n-C18:0) + Diphosphate | cytosol | 2.3.1.40 | - | -
2AGPEAT181: 2-acyl-glycerophospho-ethanolamine acyltransferase (n-C18:1) | 2-Acyl-sn-glycero-3-phosphoethanolamine (n-C18:1) + ATP + Octadecenoate (n-C18:1) → AMP + Phosphatidylethanolamine (dioctadec-11-enoyl, n-C18:1) + Diphosphate | cytosol | - | - | -
ALR4x: Aldose reductase (acetol) | Acetol + H+ + NADH → (R)-Propane-1,2-diol + NAD+ | cytosol | - | WP_007147612.1 | -
G3PD1: Glycerol-3-phosphate dehydrogenase (NAD) | Glycerol 3-phosphate + NAD+ ⇌ Dihydroxyacetone phosphate + H+ + NADH | cytosol | 1.1.1.94 | WP_007148297.1 | -
PLIPA1E120pp: Phospholipase A1 (phosphatidylethanolamine, n-C12:0) (periplasm) | H2O + Phosphatidylethanolamine (didodecanoyl, n-C12:0) → 2-Acyl-sn-glycero-3-phosphoethanolamine (n-C12:0) + Dodecanoate (n-C12:0) + H+ | periplasm | - | - | -
PLIPA1E140pp: Phospholipase A1 (phosphatidylethanolamine, n-C14:0) (periplasm) | H2O + Phosphatidylethanolamine (ditetradecanoyl, n-C14:0) → 2-Acyl-sn-glycero-3-phosphoethanolamine (n-C14:0) + H+ + Tetradecanoate (n-C14:0) | periplasm | - | - | -
PLIPA1E141pp: Phospholipase A1 (phosphatidylethanolamine, n-C14:1) (periplasm) | H2O + Phosphatidylethanolamine (ditetradec-7-enoyl, n-C14:1) → 2-Acyl-sn-glycero-3-phosphoethanolamine (n-C14:1) + H+ + Tetradecenoate (n-C14:1) | periplasm | - | - | -
PLIPA1E160pp: Phospholipase A1 (phosphatidylethanolamine, n-C16:0) (periplasm) | H2O + Phosphatidylethanolamine (dihexadecanoyl, n-C16:0) → 2-Acyl-sn-glycero-3-phosphoethanolamine (n-C16:0) + H+ + Hexadecanoate (n-C16:0) | periplasm | 3.1.1.32 | - | -
PLIPA1E161pp: Phospholipase A1 (phosphatidylethanolamine, n-C16:1) (periplasm) | H2O + Phosphatidylethanolamine (dihexadec-9enoyl, n-C16:1) → 2-Acyl-sn-glycero-3-phosphoethanolamine (n-C16:1) + H+ + Hexadecenoate (n-C16:1) | periplasm | - | - | -
PLIPA1E180pp: Phospholipase A1 (phosphatidylethanolamine, n-C18:0) (periplasm) | H2O + Phosphatidylethanolamine (dioctadecanoyl, n-C18:0) → 2-Acyl-sn-glycero-3-phosphoethanolamine (n-C18:0) + H+ + Octadecanoate (n-C18:0) | periplasm | 3.1.1.32 | - | -
PLIPA1E181pp: Phospholipase A1 (phosphatidylethanolamine, n-C18:1) (periplasm) | H2O + Phosphatidylethanolamine (dioctadec-11-enoyl, n-C18:1) → 2-Acyl-sn-glycero-3-phosphoethanolamine (n-C18:1) + H+ + Octadecenoate (n-C18:1) | periplasm | - | - | -
SO3R: Sulfite reductase | 5 H+ + 3 NADH + Sulfite → 3 H2O + Hydrogen sulfide + 3 NAD+ | cytosol | - | - | -